One subsystem of Gut microbiome atlas model msp_0410, a genome-scale metabolic model of Clostridiales bacterium CIM:MAG 131 (metagenomic species pangenome msp_0410): 4 reactions.
The model file names no subsystems; reactions are grouped by the subsystem or pathway that their identifiers have in BiGG, VMH, KEGG or MetaCyc, so a group may be only a fragment of its pathway.

reaction | equation | compartment | EC | gene rule | PMID
(S)-3-Hydroxybutanoyl-CoA:NADP+ oxidoreductase | NADPH + H+ + Acetoacetyl-CoA => NADP + (S)-3-Hydroxybutyryl-CoA | cytosol | 1.1.1.157 | - | -
4-Carboxymuconolactone carboxy-lyase | H+ + 4-Carboxymuconolactone <=> CO2 + 3-oxoadipate-enol-lactone | cytosol | 4.1.1.44 | - | -
2-Hydroxy-2-hydropyrone-4,6-dicarboxylate:NAD+ 6-oxidoreductase | NAD + 2-Hydroxy-2-hydropyrone-4,6-dicarboxylate => NADH + H+ + 2-Pyrone-4,6-dicarboxylate | cytosol | 1.2.1.45 | - | -
2-Hydroxy-2-hydropyrone-4,6-dicarboxylate:NADP+ 6-oxidoreductase | NADP + 2-Hydroxy-2-hydropyrone-4,6-dicarboxylate <=> NADPH + H+ + 2-Pyrone-4,6-dicarboxylate | cytosol | 1.2.1.45 | - | -

Subsystem: Benzoate degradation